A KEGG organism pathway
Organism: Micrococcus sp. HOU01 (Prokaryotes > Bacteria > Actinomycetota > Micrococcus)
The steps and any description are KEGG's general ones. This genome's genes are matched to them by orthology.
Only part of this genome's gene assignments is listed here.

Reactions
L-Tyrosine => L-Tyrosyl-tRNA(Tyr). ATP + L-Tyrosine + tRNA(Tyr) <=> AMP + Diphosphate + L-Tyrosyl-tRNA(Tyr) (R02918, EC 6.1.1.1). Catalysed by tyrosyl-tRNA synthetase: tyrS (SOY78_05315).
L-Alanine => L-Alanyl-tRNA. ATP + L-Alanine + tRNA(Ala) <=> AMP + Diphosphate + L-Alanyl-tRNA (R03038, EC 6.1.1.7). Catalysed by alanyl-tRNA synthetase: alaS (SOY78_06105).
L-Arginine => L-Arginyl-tRNA(Arg). ATP + L-Arginine + tRNA(Arg) <=> AMP + Diphosphate + L-Arginyl-tRNA(Arg) (R03646, EC 6.1.1.19). Catalysed by arginyl-tRNA synthetase: argS (SOY78_08615).
L-Asparaginyl-tRNA(Asn) => L-Aspartyl-tRNA(Asn). L-Asparaginyl-tRNA(Asn) + L-Glutamate + Orthophosphate + ADP <=> L-Aspartyl-tRNA(Asn) + L-Glutamine + ATP + H2O (R04212, EC 6.3.5.6). Catalysed by aspartyl-tRNA(Asn)/glutamyl-tRNA(Gln) amidotransferase subunit A: gatA (SOY78_09730); aspartyl-tRNA(Asn)/glutamyl-tRNA(Gln) amidotransferase subunit B: gatB (SOY78_09725); aspartyl-tRNA(Asn)/glutamyl-tRNA(Gln) amidotransferase subunit C: gatC (SOY78_09735).
L-Cysteine => L-Cysteinyl-tRNA(Cys). ATP + L-Cysteine + tRNA(Cys) <=> AMP + Diphosphate + L-Cysteinyl-tRNA(Cys) (R03650, EC 6.1.1.16). Catalysed by cysteinyl-tRNA synthetase: cysS (SOY78_10840).
Glutaminyl-tRNA => L-Glutamyl-tRNA(Gln). Glutaminyl-tRNA + L-Glutamate + Orthophosphate + ADP <=> L-Glutamyl-tRNA(Gln) + L-Glutamine + ATP + H2O (R03905, EC 6.3.5.7). Catalysed by aspartyl-tRNA(Asn)/glutamyl-tRNA(Gln) amidotransferase subunit A: gatA; aspartyl-tRNA(Asn)/glutamyl-tRNA(Gln) amidotransferase subunit B: gatB; aspartyl-tRNA(Asn)/glutamyl-tRNA(Gln) amidotransferase subunit C: gatC.
L-Histidine => L-Histidyl-tRNA(His). ATP + L-Histidine + tRNA(His) <=> AMP + Diphosphate + L-Histidyl-tRNA(His) (R03655, EC 6.1.1.21). Catalysed by histidyl-tRNA synthetase: hisS (SOY78_06055).
L-Isoleucine => L-Isoleucyl-tRNA(Ile). ATP + L-Isoleucine + tRNA(Ile) <=> AMP + Diphosphate + L-Isoleucyl-tRNA(Ile) (R03656, EC 6.1.1.5). Catalysed by isoleucyl-tRNA synthetase: ileS (SOY78_07590).
L-Leucine => L-Leucyl-tRNA. ATP + L-Leucine + tRNA(Leu) <=> AMP + Diphosphate + L-Leucyl-tRNA (R03657, EC 6.1.1.4). Catalysed by leucyl-tRNA synthetase: leuS (SOY78_06225).
L-Lysine => L-Lysyl-tRNA. ATP + L-Lysine + tRNA(Lys) <=> AMP + Diphosphate + L-Lysyl-tRNA (R03658, EC 6.1.1.6). Catalysed by lysyl-tRNA synthetase, class II: lysS (SOY78_00445).
L-Methionine => L-Methionyl-tRNA. ATP + L-Methionine + tRNA(Met) <=> AMP + Diphosphate + L-Methionyl-tRNA (R03659, EC 6.1.1.10). Catalysed by methionyl-tRNA synthetase: metG (SOY78_08315).
L-Phenylalanine => L-Phenylalanyl-tRNA(Phe). ATP + L-Phenylalanine + tRNA(Phe) <=> AMP + Diphosphate + L-Phenylalanyl-tRNA(Phe) (R03660, EC 6.1.1.20). Catalysed by phenylalanyl-tRNA synthetase alpha chain: pheS (SOY78_05230); phenylalanyl-tRNA synthetase beta chain: pheT (SOY78_05235).
L-Serine => L-Seryl-tRNA(Ser). ATP + L-Serine + tRNA(Ser) <=> AMP + Diphosphate + L-Seryl-tRNA(Ser) (R03662, EC 6.1.1.11). Catalysed by seryl-tRNA synthetase: serS (SOY78_00610).
L-Threonine => L-Threonyl-tRNA(Thr). ATP + L-Threonine + tRNA(Thr) <=> AMP + Diphosphate + L-Threonyl-tRNA(Thr) (R03663, EC 6.1.1.3). Catalysed by threonyl-tRNA synthetase: thrS (SOY78_07310).
L-Tryptophan => L-Tryptophanyl-tRNA(Trp). ATP + L-Tryptophan + tRNA(Trp) <=> AMP + Diphosphate + L-Tryptophanyl-tRNA(Trp) (R03664, EC 6.1.1.2). Catalysed by tryptophanyl-tRNA synthetase: trpS (SOY78_10375).
L-Valine => L-Valyl-tRNA(Val). ATP + L-Valine + tRNA(Val) <=> AMP + Diphosphate + L-Valyl-tRNA(Val) (R03665, EC 6.1.1.9). Catalysed by valyl-tRNA synthetase: valS (SOY78_07650).
L-Aspartate => L-Aspartyl-tRNA(Asp). tRNA(Asp) + L-Aspartate + ATP <=> L-Aspartyl-tRNA(Asp) + Diphosphate + AMP (R05577, EC 6.1.1.12). Catalysed by aspartyl-tRNA synthetase: aspS (SOY78_06065).
L-Glutamate => L-Glutamyl-tRNA(Glu). tRNA(Glu) + L-Glutamate + ATP <=> L-Glutamyl-tRNA(Glu) + Diphosphate + AMP (R05578, EC 6.1.1.17). Catalysed by glutamyl-tRNA synthetase: gltX (SOY78_08285), gluQRS (SOY78_11335).
L-Serine => L-Seryl-tRNA(Sec). ATP + L-Serine + tRNA(Sec) <=> AMP + Diphosphate + L-Seryl-tRNA(Sec) (R08218, EC 6.1.1.11). Catalysed by seryl-tRNA synthetase: serS.

Other genes on the map
SOY78_08265: tRNA-Glu [K14224]

The pathway described above: Aminoacyl-tRNA biosynthesis - Micrococcus sp. HOU01
KEGG pathway micu00970
Class: Genetic Information Processing > Translation
